One subsystem of Andres (Talon-Jost/SynCom), a genome-scale metabolic model of an organism or community that the file does not name: 3 reactions and 1 gene.

1. N-Formylanthranilate amidohydrolase, EC 3.5.1.9
   H2O + Formylanthranilate ⇌ H+ + Formate + Anthranilate  (cytosol)
   Genes: gnl_DSMZ_unitig_0_quiver_consensus_843775_844401

2. N-Formyl-L-kynurenine amidohydrolase, EC 3.5.1.9
   H2O + N-Formylkynurenine ⇌ H+ + Formate + L-Kynurenine  (cytosol)
   Genes: gnl_DSMZ_unitig_0_quiver_consensus_843775_844401

3. Aryl-formylamine amidohydrolase, EC 3.5.1.9
   H2O + 5-Hydroxy-N-formylkynurenine ⇌ H+ + Formate + 5-Hydroxykynurenine  (cytosol)
   Genes: gnl_DSMZ_unitig_0_quiver_consensus_843775_844401

Subsystem: quinoxaline-2-carboxylate biosynthesis